Cardiolipin Biosynthesis CL(18:1(9Z)/20:5(5Z,8Z,11Z,14Z,17Z)/18:2(9Z,12Z)/22:5(4Z,7Z,10Z,13Z,16Z)) (SMP0293235)

Organism: Mus musculus
Category: Metabolite Pathway / Metabolic

Description
Cardiolipin (CL) is an important component of the inner mitochondrial membrane where it constitutes about 20% of the total lipid composition. It is essential for the optimal function of numerous enzymes that are involved in mitochondrial energy metabolism (Wikipedia). Cardiolipin biosynthesis occurs mainly in the mitochondria, but there also exists an alternative synthesis route for CDP-diacylglycerol that takes place in the endoplasmic reticulum. This second route may supplement this pathway. All membrane-localized enzymes are coloured dark green in the image. First, dihydroxyacetone phosphate (or glycerone phosphate) from glycolysis is used by the cytosolic enzyme glycerol-3-phosphate dehydrogenase [NAD(+)] to synthesize sn-glycerol 3-phosphate. Second, the mitochondrial outer membrane enzyme glycerol-3-phosphate acyltransferase esterifies an acyl-group to the sn-1 position of sn-glycerol 3-phosphate to form 1-acyl-sn-glycerol 3-phosphate (lysophosphatidic acid or LPA). Third, the enzyme 1-acyl-sn-glycerol-3-phosphate acyltransferase converts LPA into phosphatidic acid (PA or 1,2-diacyl-sn-glycerol 3-phosphate) by esterifying an acyl-group to the sn-2 position of the glycerol backbone. PA is then transferred to the inner mitochondrial membrane to continue cardiolipin synthesis. Fourth, magnesium-dependent phosphatidate cytidylyltransferase catalyzes the conversion of PA into CDP-diacylglycerol. Fifth, CDP-diacylglycerol--glycerol-3-phosphate 3-phosphatidyltransferase synthesizes phosphatidylglycerophosphate (PGP). Sixth, phosphatidylglycerophosphatase and protein-tyrosine phosphatase dephosphorylates PGP to form phosphatidylglycerol (PG). Last, cardiolipin synthase catalyzes the synthesis of cardiolipin by transferring a phosphatidyl group from a second CDP-diacylglycerol to PG. It requires a divalent metal cation cofactor.

Proteins
Glycerol-3-phosphate dehydrogenase [NAD(+)], cytoplasmic (Gpd1, P13707); Glycerol-3-phosphate dehydrogenase [NAD(+)], cytoplasmic (Gpd1, Q5DTS5); 1-Acyl-sn-glycerol-3-phosphate acyltransferase epsilon (Agpat5, Q9D1E8); 1-acyl-sn-glycerol-3-phosphate acyltransferase epsilon (Agpat5, Q8CGN6); Phosphatidate cytidylyltransferase 2 (Cds2, Q99L43); Phosphatidate cytidylyltransferase 2 (Cds2, Q6NSU1); CDP-diacylglycerol--glycerol-3-phosphate 3-phosphatidyltransferase, mitochondrial (Pgs1, Q8BHF7); CDP-diacylglycerol--glycerol-3-phosphate 3-phosphatidyltransferase, mitochondrial (Pgs1, Q8R4R7); Phosphatidylglycerophosphatase and protein-tyrosine phosphatase 1 (Ptpmt1, Q66GT5); Phosphatidylglycerophosphatase and protein-tyrosine phosphatase 1 (Ptpmt1, Q9D622); Glycerol-3-phosphate acyltransferase; Cardiolipin synthase

Genes in the diagram
Gpam, Crls1

Metabolites
CDP-DG(18:1(9Z)/20:5(5Z,8Z,11Z,14Z,17Z)); CDP-DG(18:2(9Z,12Z)/22:5(4Z,7Z,10Z,13Z,16Z)); Coenzyme A; Cytidine monophosphate; Cytidine triphosphate; Dihydroxyacetone phosphate; Eicosapentaenoyl-CoA; Glycerol 3-phosphate; Hydrogen Ion; LysoPA(18:1(9Z)/0:0); NAD; NADH; Oleoyl-CoA; PA(18:1(9Z)/20:5(5Z,8Z,11Z,14Z,17Z)); PG(16:0/16:0); PGP(18:1(9Z)/20:5(5Z,8Z,11Z,14Z,17Z)); Phosphate; Pyrophosphate; Water

Reactions among these elements
1. Dihydroxyacetone phosphate + NADH => Glycerol 3-phosphate + NAD; catalyst: Glycerol-3-phosphate dehydrogenase [NAD(+)], cytoplasmic (Gpd1)
2. CDP-DG(18:1(9Z)/20:5(5Z,8Z,11Z,14Z,17Z)) + Glycerol 3-phosphate => PGP(18:1(9Z)/20:5(5Z,8Z,11Z,14Z,17Z)) + Cytidine monophosphate; catalyst: CDP-diacylglycerol--glycerol-3-phosphate 3-phosphatidyltransferase, mitochondrial
3. Oleoyl-CoA + Glycerol 3-phosphate => Coenzyme A + LysoPA(18:1(9Z)/0:0); catalyst: Glycerol-3-phosphate acyltransferase (Gpam), glycerol-3-phosphate acyltransferase
4. LysoPA(18:1(9Z)/0:0) + Eicosapentaenoyl-CoA => Coenzyme A + PA(18:1(9Z)/20:5(5Z,8Z,11Z,14Z,17Z)); catalyst: 1-Acyl-sn-glycerol-3-phosphate acyltransferase epsilon

References
PMID 3027100, PMID 3755721, PMID 3015943, PMID 1721057, PMID 16682971, PMID 16141072